One subsystem of AGORA2 Staphylococcus aureus M0102, a genome-scale metabolic model of Staphylococcus aureus M0102, version 2.01: 124 reactions and 11 genes.

- 2-methylpropionyl-ACP,isobutyryl-ACP + H+ + Malonyl-[acyl-carrier protein] -> 4-methyl-3-oxo-pentanoyl-ACP + acyl carrier protein + CO2 in the cytosol. 2-methylpropionyl-ACPmalonyl-[acyl-carrier-protein] C-acyltransferase (decarboxylating) (EC 2.3.1.41), encoded by SWO_RS08150 and SWO_RS08145. MetaNetX MNXR47568.
- 4-methyl-3-oxo-pentanoyl-ACP + H+ + NADPH <-> 4-methyl-3-hydroxy-pentanoyl-ACP + NADP+ in the cytosol. 4-methyl-3-oxo-pentanoyl-ACPNADP+ oxidoreductase (EC 1.1.1.100), encoded by SWO_RS09375. MetaNetX MNXR27684.
- 3-methylbutanoyl-ACP,isovaleryl-ACP + H+ + Malonyl-[acyl-carrier protein] -> 5-methyl-3-oxo-hexanoyl-ACP + acyl carrier protein + CO2 in the cytosol. 3-methylbutanoyl-ACPmalonyl-[acyl-carrier-protein] C-acyltransferase (decarboxylating) (EC 2.3.1.41), encoded by SWO_RS08145 and SWO_RS08150. MetaNetX MNXR47561.
- 5-methyl-3-oxo-hexanoyl-ACP + H+ + NADPH <-> 5-methyl-3-hydroxy-hexanoyl-ACP + NADP+ in the cytosol. 5-methyl-3-oxo-hexanoyl-ACPNADP+ oxidoreductase (EC 1.1.1.100), encoded by SWO_RS09375. MetaNetX MNXR27659.
- 5-methyl-3-hydroxy-hexanoyl-ACP -> 5-methyl-trans-hex-2-enoyl-ACP + H2O in the cytosol. 5-methyl-3-hydroxy-hexanoyl-ACP hydro-lyase (EC 4.2.1.59), no gene assigned. MetaNetX MNXR27660.
- 5-methyl-trans-hex-2-enoyl-ACP + H+ + NADH -> 5-methyl-hexanoyl-ACP + NAD+ in the cytosol. 5-methyl-trans-hex-2-enoyl-ACPNAD+ oxidoreductase (A-specific) (EC 1.3.1.9), encoded by SWO_RS08280. MetaNetX MNXR27713.
- 5-methyl-hexanoyl-ACP + H+ + Malonyl-[acyl-carrier protein] -> 7-methyl-3-oxo-octanoyl-ACP + acyl carrier protein + CO2 in the cytosol. 5-methyl-hexanoyl-ACPmalonyl-[acyl-carrier-protein] C-acyltransferase (decarboxylating) (EC 2.3.1.41), encoded by SWO_RS08150 and SWO_RS08145. MetaNetX MNXR47562.
- 7-methyl-3-oxo-octanoyl-ACP + H+ + NADPH <-> 7-methyl-3-hydroxy-octanoyl-ACP + NADP+ in the cytosol. 7-methyl-3-oxo-octanoyl-ACPNADP+ oxidoreductase (EC 1.1.1.100), encoded by SWO_RS09375. MetaNetX MNXR27663.
- 7-methyl-3-hydroxy-octanoyl-ACP -> 7-methyl-trans-oct-2-enoyl-ACP + H2O in the cytosol. 7-methyl-3-hydroxy-octanoyl-ACP hydro-lyase (EC 4.2.1.59), no gene assigned. MetaNetX MNXR27664.
- 7-methyl-trans-oct-2-enoyl-ACP + H+ + NADH -> 7-methyl-octanoyl-ACP + NAD+ in the cytosol. 7-methyl-trans-oct-2-enoyl-ACPNAD+ oxidoreductase (A-specific) (EC 1.3.1.9), encoded by SWO_RS08280. MetaNetX MNXR27714.
- 7-methyl-octanoyl-ACP + H+ + Malonyl-[acyl-carrier protein] -> 9-methyl-3-oxo-decanoyl-ACP + acyl carrier protein + CO2 in the cytosol. 7-methyl-octanoyl-ACPmalonyl-[acyl-carrier-protein] C-acyltransferase (decarboxylating) (EC 2.3.1.41), encoded by SWO_RS08150 and SWO_RS08145. MetaNetX MNXR47563.
- 9-methyl-3-oxo-decanoyl-ACP + H+ + NADPH <-> 9-methyl-3-hydroxy-decanoyl-ACP + NADP+ in the cytosol. 9-methyl-3-oxo-decanoyl-ACPNADP+ oxidoreductase (EC 1.1.1.100), encoded by SWO_RS09375. MetaNetX MNXR27667.
- 9-methyl-3-hydroxy-decanoyl-ACP -> 9-methyl-trans-dec-2-enoyl-ACP + H2O in the cytosol. 9-methyl-3-hydroxy-decanoyl-ACP hydro-lyase (EC 4.2.1.59), no gene assigned. MetaNetX MNXR27668.
- 9-methyl-trans-dec-2-enoyl-ACP + H+ + NADH -> 9-methyl-decanoyl-ACP + NAD+ in the cytosol. 9-methyl-trans-dec-2-enoyl-ACPNAD+ oxidoreductase (A-specific) (EC 1.3.1.9), encoded by SWO_RS08280. MetaNetX MNXR27715.
- 9-methyl-decanoyl-ACP + H+ + Malonyl-[acyl-carrier protein] -> 11-methyl-3-oxo-dodecanoyl-ACP + acyl carrier protein + CO2 in the cytosol. 9-methyl-decanoyl-ACPmalonyl-[acyl-carrier-protein] C-acyltransferase (decarboxylating) (EC 2.3.1.41), encoded by SWO_RS08150 and SWO_RS08145. MetaNetX MNXR47564.
- 11-methyl-3-oxo-dodecanoyl-ACP + H+ + NADPH <-> 11-methyl-3-hydroxy-dodecanoyl-ACP + NADP+ in the cytosol. 11-methyl-3-oxo-dodecanoyl-ACPNADP+ oxidoreductase (EC 1.1.1.100), encoded by SWO_RS09375. MetaNetX MNXR27671.
- 11-methyl-3-hydroxy-dodecanoyl-ACP -> 11-methyl-trans-dodec-2-enoyl-ACP + H2O in the cytosol. 11-methyl-3-hydroxy-dodecanoyl-ACP hydro-lyase (EC 4.2.1.59), no gene assigned. MetaNetX MNXR27672.
- 11-methyl-trans-dodec-2-enoyl-ACP + H+ + NADH -> 11-methyl-dodecanoyl-ACP + NAD+ in the cytosol. 11-methyl-trans-dodec-2-enoyl-ACPNAD+ oxidoreductase (A-specific) (EC 1.3.1.9), encoded by SWO_RS08280. MetaNetX MNXR27716.
- 11-methyl-dodecanoyl-ACP + H+ + Malonyl-[acyl-carrier protein] -> 13-methyl-3-oxo-tetra-decanoyl-ACP + acyl carrier protein + CO2 in the cytosol. 11-methyl-dodecanoyl-ACPmalonyl-[acyl-carrier-protein] C-acyltransferase (decarboxylating) (EC 2.3.1.41), encoded by SWO_RS08145 and SWO_RS08150. MetaNetX MNXR47565.
- 13-methyl-3-oxo-tetra-decanoyl-ACP + H+ + NADPH <-> 13-methyl-3-hydroxy-tetra-decanoyl-ACP + NADP+ in the cytosol. 13-methyl-3-oxo-tetra-decanoyl-ACPNADP+ oxidoreductase (EC 1.1.1.100), encoded by SWO_RS09375. MetaNetX MNXR27675.
- 13-methyl-3-hydroxy-tetra-decanoyl-ACP -> 13-methyl-trans-tetra-dec-2-enoyl-ACP + H2O in the cytosol. 13-methyl-3-hydroxy-tetra-decanoyl-ACP hydro-lyase (EC 4.2.1.59), no gene assigned. MetaNetX MNXR27676.
- 13-methyl-trans-tetra-dec-2-enoyl-ACP + H+ + NADH -> 13-methyl-tetra-decanoyl-ACP + NAD+ in the cytosol. 13-methyl-trans-tetra-dec-2-enoyl-ACPNAD+ oxidoreductase (A-specific) (EC 1.3.1.9), encoded by SWO_RS08280. MetaNetX MNXR27717.
- 13-methyl-tetra-decanoyl-ACP + H+ + Malonyl-[acyl-carrier protein] -> 15-methyl-3-oxo-hexa-decanoyl-ACP + acyl carrier protein + CO2 in the cytosol. 13-methyl-tetra-decanoyl-ACPmalonyl-[acyl-carrier-protein] C-acyltransferase (decarboxylating) (EC 2.3.1.41), encoded by SWO_RS08150 and SWO_RS08145. MetaNetX MNXR47566.
- 15-methyl-3-oxo-hexa-decanoyl-ACP + H+ + NADPH <-> 15-methyl-3-hydroxy-hexa-decanoyl-ACP + NADP+ in the cytosol. 15-methyl-3-oxo-hexa-decanoyl-ACPNADP+ oxidoreductase (EC 1.1.1.100), encoded by SWO_RS09375. MetaNetX MNXR27679.
- 15-methyl-3-hydroxy-hexa-decanoyl-ACP -> 15-methyl-trans-hexa-dec-2-enoyl-ACP + H2O in the cytosol. 15-methyl-3-hydroxy-hexa-decanoyl-ACP hydro-lyase (EC 4.2.1.59), no gene assigned. MetaNetX MNXR27680.
- 15-methyl-trans-hexa-dec-2-enoyl-ACP + H+ + NADH -> 15-methyl-hexa-decanoyl-ACP + NAD+ in the cytosol. 15-methyl-trans-hexa-dec-2-enoyl-ACPNAD+ oxidoreductase (A-specific) (EC 1.3.1.9), encoded by SWO_RS08280. MetaNetX MNXR27718.
- 2-methylbutanoyl-ACP,2-methylbutyryl-ACP + H+ + Malonyl-[acyl-carrier protein] -> 4-methyl-3-oxo-hexanoyl-ACP + acyl carrier protein + CO2 in the cytosol. 4-methyl-3-oxo-hexanoyl-ACPmalonyl-[acyl-carrier-protein] C-acyltransferase (decarboxylating) (EC 2.3.1.41), encoded by SWO_RS08150 and SWO_RS08145. MetaNetX MNXR47554.
- 4-methyl-3-oxo-hexanoyl-ACP + H+ + NADPH <-> 4-methyl-3-hydroxy-hexanoyl-ACP + NADP+ in the cytosol. 4-methyl-3-oxo-hexanoyl-ACPNADP+ oxidoreductase (EC 1.1.1.100), encoded by SWO_RS09375. MetaNetX MNXR27634.
- 4-methyl-3-hydroxy-hexanoyl-ACP -> 4-methyl-trans-hex-2-enoyl-ACP + H2O in the cytosol. 4-methyl-3-hydroxy-hexanoyl-ACP hydro-lyase (EC 4.2.1.59), no gene assigned. MetaNetX MNXR27635.
- 4-methyl-trans-hex-2-enoyl-ACP + H+ + NADH -> 4-methyl-hexanoyl-ACP + NAD+ in the cytosol. 4-methyl-trans-hex-2-enoyl-ACPNAD+ oxidoreductase (A-specific) (EC 1.3.1.9), encoded by SWO_RS08280. MetaNetX MNXR27707.
- 4-methyl-hexanoyl-ACP + H+ + Malonyl-[acyl-carrier protein] -> 6-methyl-3-oxo-octanoyl-ACP + acyl carrier protein + CO2 in the cytosol. 4-methyl-hexanoyl-ACPmalonyl-[acyl-carrier-protein] C-acyltransferase (decarboxylating) (EC 2.3.1.41), encoded by SWO_RS08150 and SWO_RS08145. MetaNetX MNXR47555.
- 6-methyl-3-oxo-octanoyl-ACP + H+ + NADPH <-> 6-methyl-3-hydroxy-octanoyl-ACP + NADP+ in the cytosol. 6-methyl-3-oxo-octanoyl-ACPNADP+ oxidoreductase (EC 1.1.1.100), encoded by SWO_RS09375. MetaNetX MNXR27638.
- 6-methyl-3-hydroxy-octanoyl-ACP -> 6-methyl-trans-oct-2-enoyl-ACP + H2O in the cytosol. 6-methyl-3-hydroxy-octanoyl-ACP hydro-lyase (EC 4.2.1.59), no gene assigned. MetaNetX MNXR27639.
- 6-methyl-trans-oct-2-enoyl-ACP + H+ + NADH -> 6-methyl-octanoyl-ACP + NAD+ in the cytosol. 6-methyl-trans-oct-2-enoyl-ACPNAD+ oxidoreductase (A-specific) (EC 1.3.1.9), encoded by SWO_RS08280. MetaNetX MNXR27708.
- 6-methyl-octanoyl-ACP + H+ + Malonyl-[acyl-carrier protein] -> 8-methyl-3-oxo-decanoyl-ACP + acyl carrier protein + CO2 in the cytosol. 6-methyl-octanoyl-ACPmalonyl-[acyl-carrier-protein] C-acyltransferase (decarboxylating) (EC 2.3.1.41), encoded by SWO_RS08150 and SWO_RS08145. MetaNetX MNXR47556.
- 8-methyl-3-oxo-decanoyl-ACP + H+ + NADPH <-> 8-methyl-3-hydroxy-decanoyl-ACP + NADP+ in the cytosol. 8-methyl-3-oxo-decanoyl-ACPNADP+ oxidoreductase (EC 1.1.1.100), encoded by SWO_RS09375. MetaNetX MNXR27642.
- 8-methyl-3-hydroxy-decanoyl-ACP -> 8-methyl-trans-dec-2-enoyl-ACP + H2O in the cytosol. 8-methyl-3-hydroxy-decanoyl-ACP hydro-lyase (EC 4.2.1.59), no gene assigned. MetaNetX MNXR27643.
- 8-methyl-trans-dec-2-enoyl-ACP + H+ + NADH -> 8-methyl-decanoyl-ACP + NAD+ in the cytosol. 8-methyl-trans-dec-2-enoyl-ACPNAD+ oxidoreductase (A-specific) (EC 1.3.1.9), encoded by SWO_RS08280. MetaNetX MNXR27709.
- 8-methyl-decanoyl-ACP + H+ + Malonyl-[acyl-carrier protein] -> 10-methyl-3-oxo-dodecanoyl-ACP + acyl carrier protein + CO2 in the cytosol. 8-methyl-decanoyl-ACPmalonyl-[acyl-carrier-protein] C-acyltransferase (decarboxylating) (EC 2.3.1.41), encoded by SWO_RS08145 and SWO_RS08150. MetaNetX MNXR47557.
- 10-methyl-3-oxo-dodecanoyl-ACP + H+ + NADPH <-> 10-methyl-3-hydroxy-dodecanoyl-ACP + NADP+ in the cytosol. 10-methyl-3-oxo-dodecanoyl-ACPNADP+ oxidoreductase (EC 1.1.1.100), encoded by SWO_RS09375. MetaNetX MNXR27646.
- 10-methyl-3-hydroxy-dodecanoyl-ACP -> 10-methyl-trans-dodec-2-enoyl-ACP + H2O in the cytosol. 10-methyl-3-hydroxy-dodecanoyl-ACP hydro-lyase (EC 4.2.1.59), no gene assigned. MetaNetX MNXR27647.
- 10-methyl-trans-dodec-2-enoyl-ACP + H+ + NADH -> 10-methyl-dodecanoyl-ACP + NAD+ in the cytosol. 10-methyl-trans-dodec-2-enoyl-ACPNAD+ oxidoreductase (A-specific) (EC 1.3.1.9), encoded by SWO_RS08280. MetaNetX MNXR27710.
- 10-methyl-dodecanoyl-ACP + H+ + Malonyl-[acyl-carrier protein] -> 12-methyl-3-oxo-tetra-decanoyl-ACP + acyl carrier protein + CO2 in the cytosol. 10-methyl-dodecanoyl-ACPmalonyl-[acyl-carrier-protein] C-acyltransferase (decarboxylating) (EC 2.3.1.41), encoded by SWO_RS08145 and SWO_RS08150. MetaNetX MNXR47558.
- 12-methyl-3-oxo-tetra-decanoyl-ACP + H+ + NADPH <-> 12-methyl-3-hydroxy-tetra-decanoyl-ACP + NADP+ in the cytosol. 12-methyl-3-oxo-tetra-decanoyl-ACPNADP+ oxidoreductase (EC 1.1.1.100), encoded by SWO_RS09375. MetaNetX MNXR27650.
- 12-methyl-3-hydroxy-tetra-decanoyl-ACP -> 12-methyl-trans-tetra-dec-2-enoyl-ACP + H2O in the cytosol. 12-methyl-3-hydroxy-tetra-decanoyl-ACP hydro-lyase (EC 4.2.1.59), no gene assigned. MetaNetX MNXR27651.
- 12-methyl-trans-tetra-dec-2-enoyl-ACP + H+ + NADH -> 12-methyl-tetra-decanoyl-ACP + NAD+ in the cytosol. 12-methyl-trans-tetra-dec-2-enoyl-ACPNAD+ oxidoreductase (A-specific) (EC 1.3.1.9), encoded by SWO_RS08280. MetaNetX MNXR27711.
- 12-methyl-tetra-decanoyl-ACP + H+ + Malonyl-[acyl-carrier protein] -> 14-methyl-3-oxo-hexa-decanoyl-ACP + acyl carrier protein + CO2 in the cytosol. 12-methyl-tetra-decanoyl-ACPmalonyl-[acyl-carrier-protein] C-acyltransferase (decarboxylating) (EC 2.3.1.41), encoded by SWO_RS08145 and SWO_RS08150. MetaNetX MNXR47559.
- 14-methyl-3-oxo-hexa-decanoyl-ACP + H+ + NADPH <-> 14-methyl-3-hydroxy-hexa-decanoyl-ACP + NADP+ in the cytosol. 14-methyl-3-oxo-hexa-decanoyl-ACPNADP+ oxidoreductase (EC 1.1.1.100), encoded by SWO_RS09375. MetaNetX MNXR27654.
- 14-methyl-3-hydroxy-hexa-decanoyl-ACP -> 14-methyl-trans-hexa-dec-2-enoyl-ACP + H2O in the cytosol. 14-methyl-3-hydroxy-hexa-decanoyl-ACP hydro-lyase (EC 4.2.1.59), no gene assigned. MetaNetX MNXR27655.
- 14-methyl-trans-hexa-dec-2-enoyl-ACP + H+ + NADH -> 14-methyl-hexa-decanoyl-ACP + NAD+ in the cytosol. 14-methyl-trans-hexa-dec-2-enoyl-ACPNAD+ oxidoreductase (A-specific) (EC 1.3.1.9), encoded by SWO_RS08280. MetaNetX MNXR27712.
- H+ + NADH + trans-Oct-2-enoyl-CoA -> NAD+ + Octanoyl-CoA (n-C8:0CoA) in the cytosol. acyl-CoA dehydrogenase (octanoyl-CoA), reversed (EC 1.3.8.7, 1.3.8.8), encoded by SWO_RS14615 or SWO_RS04280. MetaNetX MNXR415.
- trans-Dec-2-enoyl-CoA + H+ + NADH -> Decanoyl-CoA (n-C10:0CoA) + NAD+ in the cytosol. acyl-CoA dehydrogenase (decanoyl-CoA), reversed (EC 1.3.8.7, 1.3.8.8), encoded by SWO_RS04280 or SWO_RS14615. MetaNetX MNXR417.
- trans-Dodec-2-enoyl-CoA + H+ + NADH -> Dodecanoyl-CoA (n-C12:0CoA) + NAD+ in the cytosol. acyl-CoA dehydrogenase (dodecanoyl-CoA), reversed (EC 1.3.8.7, 1.3.8.8), encoded by SWO_RS04280 or SWO_RS14615. MetaNetX MNXR419.
- H+ + NADH + trans-Tetradec-2-enoyl-CoA -> NAD+ + Tetradecanoyl-CoA (n-C14:0CoA) in the cytosol. acyl-CoA dehydrogenase (tetradecanoyl-CoA), reversed (EC 1.3.8.7, 1.3.8.8), encoded by SWO_RS04280 or SWO_RS14615. MetaNetX MNXR421.
- H+ + trans-Hexadec-2-enoyl-CoA + NADH -> NAD+ + Palmitoyl-CoA (n-C16:0CoA) in the cytosol. acyl-CoA dehydrogenase (hexadecanoyl-CoA), irreversible (EC 1.3.8.7, 1.3.8.8), encoded by SWO_RS14615 or SWO_RS04280. MetaNetX MNXR423.
- 10-methyl-trans-undec-2-enoyl-ACP + H+ + NADH -> 10-methyl-undecanoyl-ACP + NAD+ in the cytosol. 10-methyl-trans-undec-2-enoyl-ACPNAD+ oxidoreductase (A-specific) (EC 1.3.1.9), encoded by SWO_RS08280. MetaNetX MNXR27722.
- 10-methyl-undecanoyl-ACP + H+ + Malonyl-[acyl-carrier protein] -> 12-methyl-3-oxo-tridecanoyl-ACP + acyl carrier protein + CO2 in the cytosol. 10-methyl-undecanoyl-ACPmalonyl-[acyl-carrier-protein] C-acyltransferase (decarboxylating) (EC 2.3.1.41), encoded by SWO_RS08150 and SWO_RS08145. MetaNetX MNXR47572.
- 12-methyl-3-oxo-tridecanoyl-ACP + H+ + NADPH <-> 12-methyl-3-hydroxy-tridecanoyl-ACP + NADP+ in the cytosol. 12-methyl-3-oxo-tridecanoyl-ACPNADP+ oxidoreductase (EC 1.1.1.100), encoded by SWO_RS09375. MetaNetX MNXR27700.
- 12-methyl-trans-tridec-2-enoyl-ACP + H+ + NADH -> 12-methyl-tridecanoyl-ACP + NAD+ in the cytosol. 12-methyl-trans-tridec-2-enoyl-ACPNAD+ oxidoreductase (A-specific) (EC 1.3.1.9), encoded by SWO_RS08280. MetaNetX MNXR27723.
- 12-methyl-tridecanoyl-ACP + H+ + Malonyl-[acyl-carrier protein] -> 14-methyl-3-oxo-pentadecanoyl-ACP + acyl carrier protein + CO2 in the cytosol. 12-methyl-tridecanoyl-ACPmalonyl-[acyl-carrier-protein] C-acyltransferase (decarboxylating) (EC 2.3.1.41), encoded by SWO_RS08150 and SWO_RS08145. MetaNetX MNXR47573.
- 14-methyl-3-oxo-pentadecanoyl-ACP + H+ + NADPH <-> 14-methyl-3-hydroxy-pentadecanoyl-ACP + NADP+ in the cytosol. 14-methyl-3-oxo-pentadecanoyl-ACPNADP+ oxidoreductase (EC 1.1.1.100), encoded by SWO_RS09375. MetaNetX MNXR27704.
- 14-methyl-trans-pentadec-2-enoyl-ACP + H+ + NADH -> 14-methyl-pentadecanoyl-ACP + NAD+ in the cytosol. 14-methyl-trans-pentadec-2-enoyl-ACPNAD+ oxidoreductase (A-specific) (EC 1.3.1.9), encoded by SWO_RS08280. MetaNetX MNXR27724.
- 4-methyl-trans-pent-2-enoyl-ACP + H+ + NADH -> 4-methyl-pentanoyl-ACP + NAD+ in the cytosol. 4-methyl-trans-pent-2-enoyl-ACPNAD+ oxidoreductase (A-specific) (EC 1.3.1.9), encoded by SWO_RS08280. MetaNetX MNXR27719.
- 4-methyl-pentanoyl-ACP + H+ + Malonyl-[acyl-carrier protein] -> 6-methyl-3-oxo-heptanoyl-ACP + acyl carrier protein + CO2 in the cytosol. 4-methyl-pentanoyl-ACPmalonyl-[acyl-carrier-protein] C-acyltransferase (decarboxylating) (EC 2.3.1.41), encoded by SWO_RS08145 and SWO_RS08150. MetaNetX MNXR47569.
- 6-methyl-3-oxo-heptanoyl-ACP + H+ + NADPH <-> 6-methyl-3-hydroxy-heptanoyl-ACP + NADP+ in the cytosol. 6-methyl-3-oxo-heptanoyl-ACPNADP+ oxidoreductase (EC 1.1.1.100), encoded by SWO_RS09375. MetaNetX MNXR27688.
- 6-methyl-trans-hept-2-enoyl-ACP + H+ + NADH -> 6-methyl-heptanoyl-ACP + NAD+ in the cytosol. 6-methyl-trans-hept-2-enoyl-ACPNAD+ oxidoreductase (A-specific) (EC 1.3.1.9), encoded by SWO_RS08280. MetaNetX MNXR27720.
- 6-methyl-heptanoyl-ACP + H+ + Malonyl-[acyl-carrier protein] -> 8-methyl-3-oxo-nonanoyl-ACP + acyl carrier protein + CO2 in the cytosol. 6-methyl-heptanoyl-ACPmalonyl-[acyl-carrier-protein] C-acyltransferase (decarboxylating) (EC 2.3.1.41), encoded by SWO_RS08150 and SWO_RS08145. MetaNetX MNXR47570.
- 8-methyl-3-oxo-nonanoyl-ACP + H+ + NADPH <-> 8-methyl-3-hydroxy-nonanoyl-ACP + NADP+ in the cytosol. 8-methyl-3-oxo-nonanoyl-ACPNADP+ oxidoreductase (EC 1.1.1.100), encoded by SWO_RS09375. MetaNetX MNXR27692.
- 8-methyl-trans-non-2-enoyl-ACP + H+ + NADH -> 8-methyl-nonanoyl-ACP + NAD+ in the cytosol. 8-methyl-trans-non-2-enoyl-ACPNAD+ oxidoreductase (A-specific) (EC 1.3.1.9), encoded by SWO_RS08280. MetaNetX MNXR27721.
- 8-methyl-nonanoyl-ACP + H+ + Malonyl-[acyl-carrier protein] -> 10-methyl-3-oxo-undecanoyl-ACP + acyl carrier protein + CO2 in the cytosol. 8-methyl-nonanoyl-ACPmalonyl-[acyl-carrier-protein] C-acyltransferase (decarboxylating) (EC 2.3.1.41), encoded by SWO_RS08145 and SWO_RS08150. MetaNetX MNXR47571.
- 10-methyl-3-oxo-undecanoyl-ACP + H+ + NADPH <-> 10-methyl-3-hydroxy-undecanoyl-ACP + NADP+ in the cytosol. 10-methyl-3-oxo-undecanoyl-ACPNADP+ oxidoreductase (EC 1.1.1.100), encoded by SWO_RS09375. MetaNetX MNXR27696.
- 2-methylcrotonoyl-CoA(4-) + H2O <-> (2S,3S)-3-hydroxy-2-methylbutanoyl-CoA(4-) in the cytosol. 2-Methylprop-2-enoyl-CoA (2-Methylbut-2-enoyl-CoA) (EC 4.2.1.17), encoded by SWO_RS04560. MetaNetX MNXR1873.
- (2S,3S)-3-hydroxy-2-methylbutanoyl-CoA(4-) + NAD+ <-> 2-methylacetoacetyl-CoA(4-) + H+ + NADH in the cytosol. 3-hydroxyacyl-CoA dehydrogenase (2-Methylacetoacetyl-CoA) (EC 1.1.1.35), encoded by SWO_RS04560 and (SWO_RS14920 or SWO_RS04560). MetaNetX MNXR2909.
- ATP + CoA + tetradecanoate (n-C14:0) -> AMP + Diphosphate + Tetradecanoyl-CoA (n-C14:0CoA) in the cytosol. Fatty-Acid- Coenzyme A Ligase (Tetradecanoate) (EC 6.2.1.3), encoded by SWO_RS04570 or SWO_RS04300 or SWO_RS06490.
- ATP + CoA + Hexadecanoate (n-C16:0) -> AMP + Palmitoyl-CoA (n-C16:0CoA) + Diphosphate in the cytosol. C160 Fatty Acid Activation (EC 6.2.1.3), encoded by SWO_RS04300 or SWO_RS04570 or SWO_RS06490.
- ATP + CoA + Hexadecenoate (n-C16:1) <-> AMP + Hexadecenoyl-CoA (n-C16:1CoA) + Diphosphate in the cytosol. Fatty-Acid- Coenzyme A Ligase (Hexadecenoate), encoded by SWO_RS04570 or SWO_RS04300 or SWO_RS06490. MetaNetX MNXR99156.
- ATP + CoA + octadecanoate (n-C18:0) -> AMP + Diphosphate + Stearoyl-CoA (n-C18:0CoA) in the cytosol. C180 Fatty Acid Activation (EC 6.2.1.3), encoded by SWO_RS04300 or SWO_RS04570 or SWO_RS06490.
- ATP + CoA + octadecenoate (n-C18:1) -> AMP + Octadecenoyl-CoA (n-C18:1CoA) + Diphosphate in the cytosol. C181 Fatty Acid Activation (EC 6.2.1.3), encoded by SWO_RS06490 or SWO_RS04300 or SWO_RS04570.
- ATP + CoA + Fatty acid (Anteiso-C15:0) <-> fa4coa,Anteiso-C15:0 CoA Anteisopentadecanoyl-CoA + AMP + Diphosphate in the cytosol. fatty-acid--CoA ligase (ANTEISO15) (EC 6.2.1.3), encoded by SWO_RS04300 or SWO_RS04570 or SWO_RS06490. MetaNetX MNXR27602.
- ATP + CoA + Fatty acid (Anteiso-C17:0) <-> fa12coa,Anteiso-C17:0 CoA Anteisoheptadecanoyl-CoA + AMP + Diphosphate in the cytosol. fatty-acid--CoA ligase (ANTEISO17) (EC 6.2.1.3), encoded by SWO_RS06490 or SWO_RS04300 or SWO_RS04570. MetaNetX MNXR27605.
- ATP + CoA + Fatty acid (Iso-C14:0) <-> AMP + fa1coa,Iso-C14:0 CoA Isotetradecanoyl-CoA + Diphosphate in the cytosol. fatty-acid--CoA ligase (ISO14) (EC 6.2.1.3), encoded by SWO_RS06490 or SWO_RS04570 or SWO_RS04300. MetaNetX MNXR27601.
- ATP + CoA + Fatty acid (Iso-C15:0) <-> AMP + fa3coa,Iso-C15:0 CoA Isopentadecanoyl-CoA + Diphosphate in the cytosol. fatty-acid--CoA ligase (ISO15) (EC 6.2.1.3), encoded by SWO_RS04300 or SWO_RS04570 or SWO_RS06490. MetaNetX MNXR27603.
- ATP + CoA + Fatty acid (iso-C16:0) <-> AMP + fa6coa,Iso-C16:0 CoA Isohexadecanoyl-CoA + Diphosphate in the cytosol. fatty-acid--CoA ligase (ISO16) (EC 6.2.1.3), encoded by SWO_RS06490 or SWO_RS04300 or SWO_RS04570. MetaNetX MNXR27604.
- ATP + CoA + Fatty acid (Iso-C17:0) <-> AMP + fa11coa, Iso-C17:0 CoA Isoheptadecanoyl-CoA + Diphosphate in the cytosol. fatty-acid--CoA ligase (ISO17) (EC 6.2.1.3), encoded by SWO_RS04300 or SWO_RS04570 or SWO_RS06490. MetaNetX MNXR27606.
- Acetoacetyl-CoA + H+ + NADH <-> (S)-3-hydroxybutanoyl-CoA(4-) + NAD+ in the cytosol. 3-hydroxyacyl-CoA dehydrogenase (acetoacetyl-CoA) (EC 1.1.1.35), encoded by (SWO_RS04560 or SWO_RS14920) and SWO_RS04560. MetaNetX MNXR2899.
- 3-Oxohexanoyl-CoA + H+ + NADH <-> (S)-3-Hydroxyhexanoyl-CoA + NAD+ in the cytosol. 3-hydroxyacyl-CoA dehydrogenase (3-oxohexanoyl-CoA) (EC 1.1.1.35), encoded by (SWO_RS14920 or SWO_RS04560) and SWO_RS04560. MetaNetX MNXR2901.
- 3-Oxooctanoyl-CoA + H+ + NADH <-> (S)-3-Hydroxyoctanoyl-CoA + NAD+ in the cytosol. 3-hydroxyacyl-CoA dehydrogenase (3-oxooctanoyl-CoA) (EC 1.1.1.35), encoded by SWO_RS04560 and (SWO_RS14920 or SWO_RS04560). MetaNetX MNXR2902.
- 3-Oxodecanoyl-CoA + H+ + NADH <-> (S)-3-Hydroxydecanoyl-CoA + NAD+ in the cytosol. 3-hydroxyacyl-CoA dehydrogenase (3-oxodecanoyl-CoA) (EC 1.1.1.35), encoded by (SWO_RS14920 or SWO_RS04560) and SWO_RS04560. MetaNetX MNXR2903.
- 3-Oxododecanoyl-CoA + H+ + NADH <-> (S)-3-Hydroxydodecanoyl-CoA + NAD+ in the cytosol. 3-hydroxyacyl-CoA dehydrogenase (3-oxododecanoyl-CoA) (EC 1.1.1.35), encoded by (SWO_RS14920 or SWO_RS04560) and SWO_RS04560. MetaNetX MNXR2904.
- 3-Oxotetradecanoyl-CoA + H+ + NADH <-> (S)-3-Hydroxytetradecanoyl-CoA + NAD+ in the cytosol. 3-hydroxyacyl-CoA dehydrogenase (3-oxotetradecanoyl-CoA) (EC 1.1.1.35), encoded by (SWO_RS04560 or SWO_RS14920) and SWO_RS04560. MetaNetX MNXR2905.
- 3-oxopalmitoyl-CoA(4-) + H+ + NADH <-> (S)-3-Hydroxyhexadecanoyl-CoA + NAD+ in the cytosol. 3-hydroxyacyl-CoA dehydrogenase (3-oxohexadecanoyl-CoA) (EC 1.1.1.35), encoded by (SWO_RS14920 or SWO_RS04560) and SWO_RS04560. MetaNetX MNXR2906.
- (3S)-3-Hydroxyadipyl-CoA + NAD+ -> H+ + NADH + 3-Oxoadipyl-CoA in the cytosol. 3-hydroxyadipyl-CoA dehydrogenase (NADH) (EC 1.1.1.35), encoded by SWO_RS04560 and (SWO_RS14920 or SWO_RS04560). MetaNetX MNXR60328.
- Acetyl-ACP + H+ + Malonyl-[acyl-carrier protein] -> acyl carrier protein + Acetoacetyl-ACP + CO2 in the cytosol. beta-ketoacyl-ACP synthase (EC 2.3.1.41), encoded by SWO_RS08150 and SWO_RS08145. MetaNetX MNXR83172.
- Acetoacetyl-ACP + H+ + NADPH <-> (3R)-3-Hydroxyacyl-[acyl-carrier protein] + NADP+ in the cytosol. 3-oxoacyl-[acyl-carrier-protein] reductase (n-C4:0) (EC 1.1.1.100), encoded by SWO_RS09375. MetaNetX MNXR74285.
- (3R)-3-Hydroxyacyl-[acyl-carrier protein] -> But-2-enoyl-[acyl-carrier protein] + H2O in the cytosol. 3-hydroxyacyl-[acyl-carrier-protein] dehydratase (n-C4:0) (EC 4.2.1.59), no gene assigned. MetaNetX MNXR71008.
- But-2-enoyl-[acyl-carrier protein] + H+ + NADH -> Butyryl-ACP (n-C4:0ACP) + NAD+ in the cytosol. enoyl-[acyl-carrier-protein] reductase (NADH) (n-C4:0) (EC 1.3.1.9), encoded by SWO_RS08280.
- Butyryl-ACP (n-C4:0ACP) + H+ + Malonyl-[acyl-carrier protein] -> 3-Oxohexanoyl-[acyl-carrier protein] + acyl carrier protein + CO2 in the cytosol. 3-oxoacyl-[acyl-carrier-protein] synthase (n-C6:0) (EC 2.3.1.41), encoded by SWO_RS08145 and SWO_RS08150. MetaNetX MNXR81385.
- 3-Oxohexanoyl-[acyl-carrier protein] + H+ + NADPH <-> (R)-3-Hydroxyhexanoyl-[acyl-carrier protein] + NADP+ in the cytosol. 3-oxoacyl-[acyl-carrier-protein] reductase (n-C6:0) (EC 1.1.1.100), encoded by SWO_RS09375. MetaNetX MNXR68190.
- (R)-3-Hydroxyhexanoyl-[acyl-carrier protein] -> H2O + trans-Hex-2-enoyl-[acyl-carrier protein] in the cytosol. 3-hydroxyacyl-[acyl-carrier-protein] dehydratase (n-C6:0) (EC 4.2.1.59), no gene assigned. MetaNetX MNXR68177.
- H+ + NADH + trans-Hex-2-enoyl-[acyl-carrier protein] -> Hexanoyl-ACP (n-C6:0ACP) + NAD+ in the cytosol. enoyl-[acyl-carrier-protein] reductase (NADH) (n-C6:0) (EC 1.3.1.9), encoded by SWO_RS08280. MetaNetX MNXR68780.
- H+ + Hexanoyl-ACP (n-C6:0ACP) + Malonyl-[acyl-carrier protein] -> 3-Oxooctanoyl-[acyl-carrier protein] + acyl carrier protein + CO2 in the cytosol. 3-oxoacyl-[acyl-carrier-protein] synthase (n-C8:0) (EC 2.3.1.41), encoded by SWO_RS08145 and SWO_RS08150. MetaNetX MNXR81386.
- 3-Oxooctanoyl-[acyl-carrier protein] + H+ + NADPH <-> (R)-3-Hydroxyoctanoyl-[acyl-carrier protein] + NADP+ in the cytosol. 3-oxoacyl-[acyl-carrier-protein] reductase (n-C8:0) (EC 1.1.1.100), encoded by SWO_RS09375. MetaNetX MNXR68191.
- (R)-3-Hydroxyoctanoyl-[acyl-carrier protein] -> H2O + trans-Oct-2-enoyl-[acyl-carrier protein] in the cytosol. 3-hydroxyacyl-[acyl-carrier-protein] dehydratase (n-C8:0) (EC 4.2.1.59), no gene assigned. MetaNetX MNXR68178.
- H+ + NADH + trans-Oct-2-enoyl-[acyl-carrier protein] -> NAD+ + Octanoyl-ACP (n-C8:0ACP) in the cytosol. enoyl-[acyl-carrier-protein] reductase (NADH) (n-C8:0) (EC 1.3.1.9), encoded by SWO_RS08280. MetaNetX MNXR68782.
- H+ + Malonyl-[acyl-carrier protein] + Octanoyl-ACP (n-C8:0ACP) -> 3-Oxodecanoyl-[acyl-carrier protein] + acyl carrier protein + CO2 in the cytosol. 3-oxoacyl-[acyl-carrier-protein] synthase (n-C10:0) (EC 2.3.1.41), encoded by SWO_RS08150 and SWO_RS08145. MetaNetX MNXR81380.
- 3-Oxodecanoyl-[acyl-carrier protein] + H+ + NADPH <-> (R)-3-Hydroxydecanoyl-[acyl-carrier protein] + NADP+ in the cytosol. 3-oxoacyl-[acyl-carrier-protein] reductase (n-C10:0) (EC 1.1.1.100), encoded by SWO_RS09375. MetaNetX MNXR68183.
- (R)-3-Hydroxydecanoyl-[acyl-carrier protein] -> H2O + trans-Dec-2-enoyl-[acyl-carrier protein] in the cytosol. 3-hydroxyacyl-[acyl-carrier-protein] dehydratase (n-C10:0) (EC 4.2.1.59), no gene assigned. MetaNetX MNXR68167.
- H+ + NADH + trans-Dec-2-enoyl-[acyl-carrier protein] -> Decanoyl-ACP (n-C10:0ACP) + NAD+ in the cytosol. enoyl-[acyl-carrier-protein] reductase (NADH) (n-C10:0) (EC 1.3.1.9), encoded by SWO_RS08280. MetaNetX MNXR68768.
- Decanoyl-ACP (n-C10:0ACP) + H+ + Malonyl-[acyl-carrier protein] -> 3-Oxododecanoyl-[acyl-carrier protein] + acyl carrier protein + CO2 in the cytosol. 3-oxoacyl-[acyl-carrier-protein] synthase (n-C12:0) (EC 2.3.1.41), encoded by SWO_RS08150 and SWO_RS08145. MetaNetX MNXR81381.
- 3-Oxododecanoyl-[acyl-carrier protein] + H+ + NADPH <-> (R)-3-Hydroxydodecanoyl-[acyl-carrier protein] + NADP+ in the cytosol. 3-oxoacyl-[acyl-carrier-protein] reductase (n-C12:0) (EC 1.1.1.100), encoded by SWO_RS09375. MetaNetX MNXR68184.
- (R)-3-Hydroxydodecanoyl-[acyl-carrier protein] -> H2O + trans-Dodec-2-enoyl-[acyl-carrier protein] in the cytosol. 3-hydroxyacyl-[acyl-carrier-protein] dehydratase (n-C12:0) (EC 4.2.1.59), no gene assigned. MetaNetX MNXR68168.
- H+ + NADH + trans-Dodec-2-enoyl-[acyl-carrier protein] -> Dodecanoyl-ACP (n-C12:0ACP) + NAD+ in the cytosol. enoyl-[acyl-carrier-protein] reductase (NADH) (n-C12:0) (EC 1.3.1.9), encoded by SWO_RS08280. MetaNetX MNXR68770.
- Dodecanoyl-ACP (n-C12:0ACP) + H+ + Malonyl-[acyl-carrier protein] -> 3-Oxotetradecanoyl-[acyl-carrier protein] + acyl carrier protein + CO2 in the cytosol. 3-oxoacyl-[acyl-carrier-protein] synthase (n-C14:0) (EC 2.3.1.41), encoded by SWO_RS08145 and SWO_RS08150. MetaNetX MNXR81382.
- 3-Oxotetradecanoyl-[acyl-carrier protein] + H+ + NADPH <-> (R)-3-Hydroxytetradecanoyl-[acyl-carrier protein] + NADP+ in the cytosol. 3-oxoacyl-[acyl-carrier-protein] reductase (n-C14:0) (EC 1.1.1.100), encoded by SWO_RS09375. MetaNetX MNXR68185.
- (R)-3-Hydroxytetradecanoyl-[acyl-carrier protein] -> H2O + trans-Tetradec-2-enoyl-[acyl-carrier protein] in the cytosol. 3-hydroxyacyl-[acyl-carrier-protein] dehydratase (n-C14:0) (EC 4.2.1.59), no gene assigned. MetaNetX MNXR68170.
- H+ + NADH + trans-Tetradec-2-enoyl-[acyl-carrier protein] -> Myristoyl-ACP (n-C14:0ACP) + NAD+ in the cytosol. enoyl-[acyl-carrier-protein] reductase (NADH) (n-C14:0) (EC 1.3.1.9), encoded by SWO_RS08280. MetaNetX MNXR68773.
- H+ + Malonyl-[acyl-carrier protein] + Myristoyl-ACP (n-C14:0ACP) -> 3-Oxohexadecanoyl-[acyl-carrier protein] + acyl carrier protein + CO2 in the cytosol. 3-oxoacyl-[acyl-carrier-protein] synthase (n-C16:0) (EC 2.3.1.41), encoded by SWO_RS08150 and SWO_RS08145. MetaNetX MNXR81383.
- 3-Oxohexadecanoyl-[acyl-carrier protein] + H+ + NADPH <-> R-3-hydroxypalmitoyl-[acyl-carrier protein] + NADP+ in the cytosol. 3-oxoacyl-[acyl-carrier-protein] reductase (n-C16:0) (EC 1.1.1.100), encoded by SWO_RS09375. MetaNetX MNXR68186.
- R-3-hydroxypalmitoyl-[acyl-carrier protein] -> H2O + trans-Hexadec-2-enoyl-[acyl-carrier protein] in the cytosol. 3-hydroxyacyl-[acyl-carrier-protein] dehydratase (n-C16:0) (EC 4.2.1.59), no gene assigned. MetaNetX MNXR68172.
- H+ + NADH + trans-Hexadec-2-enoyl-[acyl-carrier protein] -> NAD+ + Palmitoyl-ACP (n-C16:0ACP) in the cytosol. enoyl-[acyl-carrier-protein] reductase (NADH) (n-C16:0) (EC 1.3.1.9), encoded by SWO_RS08280. MetaNetX MNXR74372.
- H+ + Malonyl-[acyl-carrier protein] + Palmitoyl-ACP (n-C16:0ACP) -> 3-Oxooctadecanoyl-[acyl-carrier protein] + acyl carrier protein + CO2 in the cytosol. 3-oxoacyl-[acyl-carrier-protein] synthase (n-C18:0) (EC 2.3.1.41), encoded by SWO_RS08150 and SWO_RS08145. MetaNetX MNXR79893.
- 3-Oxooctadecanoyl-[acyl-carrier protein] + H+ + NADPH <-> (R)-3-Hydroxyoctadecanoyl-[acyl-carrier protein] + NADP+ in the cytosol. 3-oxoacyl-[acyl-carrier-protein] reductase (n-C18:0) (EC 1.1.1.100), encoded by SWO_RS09375. MetaNetX MNXR27735.
- (R)-3-Hydroxyoctadecanoyl-[acyl-carrier protein] -> H2O + trans-octadec-2-enoyl-[acyl-carrier protein] in the cytosol. 3-hydroxyacyl-[acyl-carrier-protein] dehydratase (n-C18:0) (EC 4.2.1.59), no gene assigned. MetaNetX MNXR27736.
- H+ + NADH + trans-octadec-2-enoyl-[acyl-carrier protein] -> NAD+ + Octadecanoyl-ACP (n-C18:0ACP) in the cytosol. enoyl-[acyl-carrier-protein] reductase (NADH) (n-C18:0) (EC 1.3.1.9), encoded by SWO_RS08280. MetaNetX MNXR27738.

Genes: SWO_RS09375, SWO_RS08150, SWO_RS08145, SWO_RS14615, SWO_RS04280, SWO_RS08280, SWO_RS04560, SWO_RS04570, SWO_RS04300, SWO_RS06490, SWO_RS14920

Subsystem: Fatty acid synthesis